E3R09 (sirno/niche_expansion_data): Methylglyoxal Metabolism
Organism: an organism or community that the file does not name
4 reactions and 3 genes.
The model file names no subsystems; reactions are grouped by the subsystem or pathway that their identifiers have in BiGG, VMH, KEGG or MetaCyc, so a group may be only a fragment of its pathway.

- Dihydroxyacetone phosphate -> Methylglyoxal + Phosphate in the cytosol. Methylglyoxal synthase (EC 4.2.3.3), encoded by SEED_fig_6666666_289261_peg_2005 (can also be spontaneous).
- H+ + Methylglyoxal + Nicotinamide adenine dinucleotide phosphate - reduced -> Acetol + Nicotinamide adenine dinucleotide phosphate in the cytosol. Aldose reductase (methylglyoxal) (EC 1.1.1.-), encoded by SEED_fig_6666666_289261_peg_3178.
- Reduced glutathione + Methylglyoxal -> (R)-S-Lactoylglutathione in the cytosol. Lactoylglutathione lyase (EC 4.4.1.5), no gene assigned.
- H2O + (R)-S-Lactoylglutathione -> Reduced glutathione + H+ + D-Lactate in the cytosol. Hydroxyacylglutathione hydrolase (EC 3.1.2.6), encoded by SEED_fig_6666666_289261_peg_124.